SRR9219922.asm1 (Gibbons-Lab/2021_microbiome_course_data): Nucleotides and nucleic acids
Organism: an organism or community that the file does not name
3 reactions and 2 genes.
The model file names no subsystems; reactions are grouped by the subsystem or pathway that their identifiers have in BiGG, VMH, KEGG or MetaCyc, so a group may be only a fragment of its pathway.

1. Phosphoribosylformylglycinamidine synthase, EC 6.3.5.3
   ATP + N2-Formyl-N1-(5-phospho-D-ribosyl)glycinamide + L-Glutamine + H2O → ADP + 2-(Formamido)-N1-(5-phospho-D-ribosyl)acetamidine + L-Glutamate + 2 H+ + Phosphate  (cytosol)
   Genes: k141_208_59

2. Phosphoribosylaminoimidazole synthetase, EC 6.3.3.1
   ATP + 2-(Formamido)-N1-(5-phospho-D-ribosyl)acetamidine → ADP + 5-amino-1-(5-phospho-D-ribosyl)imidazole + H+ + Phosphate  (cytosol)
   Genes: k141_25_12

3. Uricase, EC 1.7.3.3
   2 H2O + O2 + Urate → Allantoin + CO2 + Hydrogen peroxide  (cytosol)